Pyrimidine metabolism in Lacticaseibacillus saniviri JCM 17471 = DSM 24301
Subsystem of Lactobacillus saniviri JCM 17471 = DSM 24301 (Tjmoutinho/Lactobacillus), a genome-scale metabolic model of Lacticaseibacillus saniviri JCM 17471 = DSM 24301. It holds 45 reactions and 38 genes.
The model file names no subsystems; reactions are grouped by the subsystem or pathway that their identifiers have in BiGG, VMH, KEGG or MetaCyc, so a group may be only a fragment of its pathway.

reaction | equation | compartment | EC | gene rule | PMID
rxn00364_c: ATP:CMP phosphotransferase | ATP + CMP + H+ ⇌ ADP + CDP | cytosol | 2.7.4.14, 2.7.4.25 | 1293598_._4_._peg_._1478 | -
rxn06076_c: 2'-Deoxycytidine diphosphate:oxidized-thioredoxin 2'-oxidoreductase | CDP + trdrd → H2O + dCDP + trdox | cytosol | 1.17.4.1 | 1293598_._4_._peg_._1421 and 1293598_._4_._peg_._1422 and 1293598_._4_._peg_._2043 | -
rxn01673_c: ATP:dCDP phosphotransferase | ATP + dCDP ⇌ ADP + dCTP | cytosol | 2.7.4.6 | 1293598_._4_._peg_._1776 | -
rxn05059_c: dCTP aminohydrolase (dUMP-forming) | 2 H2O + dCTP ⇌ PPi + NH3 + H+ + dUMP | cytosol | 3.5.4.30 | 1293598_._4_._peg_._1375 | -
rxn01518_c: ATP:deoxyuridine 5'-phosphotransferase | ATP + Deoxyuridine ⇌ ADP + H+ + dUMP | cytosol | 2.7.1.21 | 1293598_._4_._peg_._112 | -
rxn01517_c: ATP:dUMP phosphotransferase | ATP + H+ + dUMP ⇌ ADP + dUDP | cytosol | 2.7.4.4, 2.7.4.9 | 1293598_._4_._peg_._908 | -
rxn01678_c: ATP:dUDP phosphotransferase | ATP + dUDP ⇌ ADP + dUTP | cytosol | 2.7.4.6 | 1293598_._4_._peg_._1776 | -
rxn01519_c: dUTP nucleotidohydrolase | H2O + dUTP → PPi + 2 H+ + dUMP | cytosol | 3.6.1.19, 3.6.1.23 | 1293598_._4_._peg_._1929 or 1293598_._4_._peg_._823 | -
rxn01520_c: 5,10-Methylenetetrahydrofolate:dUMP C-methyltransferase | 5-10-Methylenetetrahydrofolate + dUMP → dTMP + Dihydrofolate | cytosol | 2.1.1.45 | 1293598_._4_._peg_._1469 | -
rxn01143_c: ATP:thymidine 5'-phosphotransferase | ATP + Thymidine ⇌ ADP + H+ + dTMP | cytosol | 2.7.1.21 | 1293598_._4_._peg_._112 | -
rxn01513_c: ATP:dTMP phosphotransferase | ATP + H+ + dTMP ⇌ ADP + dTDP | cytosol | 2.7.4.12, 2.7.4.13, 2.7.4.9 | 1293598_._4_._peg_._1882 | -
rxn01512_c: ATP:dTDP phosphotransferase | ATP + dTDP ⇌ ADP + TTP | cytosol | 2.7.4.6 | 1293598_._4_._peg_._1776 | -
rxn01219_c: ATP:dCMP phosphotransferase | ATP + H+ + dCMP ⇌ ADP + dCDP | cytosol | 2.7.4.14, 2.7.4.25 | 1293598_._4_._peg_._1478 | -
rxn05289_c: NADPH:oxidized-thioredoxin oxidoreductase | NADPH + H+ + trdox ⇌ NADP + trdrd | cytosol | 1.6.4.5, 1.8.1.9 | 1293598_._4_._peg_._572 or 1293598_._4_._peg_._780 | -
rxn05235_c: 2'-Deoxyuridine 5'-triphosphate:oxydized-thioredoxin 2'-oxidoreductase | CTP + trdrd → H2O + dCTP + trdox | cytosol | 1.17.4.2 | 1293598_._4_._peg_._2211 | -
rxn05236_c: 2'-Deoxyuridine 5'-triphosphate:oxydized-thioredoxin 2'-oxidoreductase | UTP + trdrd → H2O + dUTP + trdox | cytosol | 1.17.4.2 | 1293598_._4_._peg_._2211 | -
rxn06075_c: 2'-Deoxyuridine 5'-diphosphate:oxidized-thioredoxin 2'-oxidoreductase | UDP + trdrd → H2O + dUDP + trdox | cytosol | 1.17.4.1 | 1293598_._4_._peg_._1421 and 1293598_._4_._peg_._1422 and 1293598_._4_._peg_._2043 | -
rxn00409_c: ATP:CDP phosphotransferase | ATP + CDP ⇌ ADP + CTP | cytosol | 2.7.4.6 | 1293598_._4_._peg_._1776 | -
rxn00410_c: UTP:ammonia ligase(ADP-forming) | ATP + NH3 + UTP ⇌ ADP + Phosphate + CTP + 2 H+ | cytosol | 6.3.4.2 | 1293598_._4_._peg_._430 or 1293598_._4_._peg_._2454 | -
rxn01217_c: dCMP aminohydrolase | H2O + H+ + dCMP → NH3 + dUMP | cytosol | 3.5.4.12 | 1293598_._4_._peg_._1409 | -
rxn01465_c: (S)-Dihydroorotate amidohydrolase | H2O + S-Dihydroorotate ⇌ H+ + N-Carbamoyl-L-aspartate | cytosol | 3.5.2.3 | 1293598_._4_._peg_._1436 | -
rxn00707_c: ITP:cytidine 5'-phosphotransferase | ITP + Cytidine ⇌ CMP + H+ + IDP | cytosol | 2.7.1.48 | 1293598_._4_._peg_._1478 | -
rxn00715_c: ITP:uridine 5'-phosphotransferase | ITP + Uridine ⇌ H+ + IDP + UMP | cytosol | 2.7.1.48 | 1293598_._4_._peg_._868 | -
rxn00713_c: GTP:uridine 5'-phosphotransferase | GTP + Uridine ⇌ GDP + H+ + UMP | cytosol | 2.7.1.48 | 1293598_._4_._peg_._868 | -
rxn00119_c: ATP:UMP phosphotransferase | ATP + H+ + UMP ⇌ ADP + UDP | cytosol | 2.7.4.14, 2.7.4.22, 2.7.4.4 | 1293598_._4_._peg_._699 or 1293598_._4_._peg_._908 | -
rxn00709_c: ATP:uridine 5'-phosphotransferase | ATP + Uridine ⇌ ADP + H+ + UMP | cytosol | 2.7.1.48 | 1293598_._4_._peg_._868 | -
rxn00369_c: GTP:cytidine 5'-phosphotransferase | GTP + Cytidine ⇌ GDP + CMP + H+ | cytosol | 2.7.1.-, 2.7.1.48 | 1293598_._4_._peg_._868 | -
rxn02762_c: 2',3'-Cyclic CMP 3'-nucleotidohydrolase | H2O + 2',3'-Cyclic CMP → H+ + 3'-CMP | cytosol | 3.1.4.16 | 1293598_._4_._peg_._1498 | -
rxn02522_c: 2',3'-Cyclic UMP 3'-nucleotidohydrolase | H2O + 2',3'-Cyclic UMP → H+ + 3'-UMP | cytosol | 3.1.4.16 | 1293598_._4_._peg_._1498 | -
rxn00414_c: hydrogen-carbonate:L-glutamine amido-ligase (ADP-forming, carbamate-phosphorylating) | H2O + 2 ATP + L-Glutamine + H2CO3 → 2 ADP + Phosphate + L-Glutamate + 2 H+ + Carbamoylphosphate | cytosol | 6.3.5.5 | 1293598_._4_._peg_._1437 and 1293598_._4_._peg_._1438 | -
rxn01018_c: Carbamoyl-phosphate:L-aspartate carbamoyltransferase | L-Aspartate + Carbamoylphosphate → Phosphate + H+ + N-Carbamoyl-L-aspartate | cytosol | 2.1.3.2 | 1293598_._4_._peg_._1435 | -
rxn00365_c: ATP:cytidine 5'-phosphotransferase | ATP + Cytidine ⇌ ADP + CMP + H+ | cytosol | 2.7.1.-, 2.7.1.213, 2.7.1.48 | 1293598_._4_._peg_._868 | -
rxn01800_c: Deoxycytidine aminohydrolase | H2O + H+ + Deoxycytidine → NH3 + Deoxyuridine | cytosol | 3.5.4.14, 3.5.4.5 | 1293598_._4_._peg_._1375 or 1293598_._4_._peg_._899 | -
rxn01799_c: deoxyuridine:orthophosphate 2-deoxy-D-ribosyltransferase | Phosphate + Deoxyuridine ⇌ Uracil + deoxyribose-1-phosphate | cytosol | 2.4.2.1, 2.4.2.23, 2.4.2.3 | 1293598_._4_._peg_._8 or 1293598_._4_._peg_._659 | -
rxn00776_c: uracil hydro-lyase (adding D-ribose 5-phosphate;pseudouridine-5'-phosphate-forming) | Uracil + ribose-5-phosphate → H2O + Pseudouridine 5'-phosphate | cytosol | 3.2.-.-, 4.2.1.70 | (1293598_._4_._peg_._1432 or 1293598_._4_._peg_._564) and 1293598_._4_._peg_._1484 and 1293598_._4_._peg_._836 | -
rxn00711_c: UMP:diphosphate phospho-alpha-D-ribosyltransferase | Uracil + PRPP → PPi + H+ + UMP | cytosol | 2.4.2.9 | 1293598_._4_._peg_._107 and 1293598_._4_._peg_._1433 | -
rxn01366_c: Uridine:phosphate alpha-D-ribosyltransferase | Phosphate + Uridine ⇌ Uracil + Ribose 1-phosphate | cytosol | 2.4.2.2, 2.4.2.3 | 1293598_._4_._peg_._659 | -
rxn01648_c: Cytidine:orthophosphate alpha-D-ribosyltransferase | Phosphate + Cytidine ⇌ Cytosine + Ribose 1-phosphate | cytosol | 2.4.2.2 | 1293598_._4_._peg_._659 | -
rxn01360_c: (S)-dihydroorotate:fumarate oxidoreductase | O2 + S-Dihydroorotate → H2O2 + Orotate | cytosol | 1.3.3.1, 1.3.98.1 | 1293598_._4_._peg_._1010 | -
rxn01362_c: Orotidine-5'-phosphate:diphosphate phospho-alpha-D-ribosyl-transferase | PRPP + Orotate → PPi + H+ + Orotidylic acid | cytosol | 2.4.2.10 | 1293598_._4_._peg_._1441 or 1293598_._4_._peg_._1257 | -
rxn00710_c: orotidine-5'-phosphate carboxy-lyase (UMP-forming) | H+ + Orotidylic acid → CO2 + UMP | cytosol | 4.1.1.23 | 1293598_._4_._peg_._1440 | -
rxn01368_c: Cytidine aminohydrolase | H2O + H+ + Cytidine → NH3 + Uridine | cytosol | 3.5.4.5 | 1293598_._4_._peg_._1375 or 1293598_._4_._peg_._899 | -
rxn00117_c: ATP:UDP phosphotransferase | ATP + UDP ⇌ ADP + UTP | cytosol | 2.7.4.6 | 1293598_._4_._peg_._1776 | -
rxn00412_c: UTP:L-glutamine amido-ligase (ADP-forming) | H2O + ATP + L-Glutamine + UTP → ADP + Phosphate + L-Glutamate + CTP + 2 H+ | cytosol | 6.3.4.2 | 1293598_._4_._peg_._430 or 1293598_._4_._peg_._2454 | -
rxn00368_c: UTP:cytidine 5'-phosphotransferase | UTP + Cytidine ⇌ UDP + CMP + H+ | cytosol | 2.7.1.48 | 1293598_._4_._peg_._868 | -

Genes: 1293598_._4_._peg_._1478, 1293598_._4_._peg_._1776, 1293598_._4_._peg_._2211, 1293598_._4_._peg_._1440, 1293598_._4_._peg_._1409, 1293598_._4_._peg_._1441, 1293598_._4_._peg_._1257, 1293598_._4_._peg_._1436, 1293598_._4_._peg_._868, 1293598_._4_._peg_._1498, 1293598_._4_._peg_._112, 1293598_._4_._peg_._1432, 1293598_._4_._peg_._564, 1293598_._4_._peg_._1484, 1293598_._4_._peg_._836, 1293598_._4_._peg_._107, 1293598_._4_._peg_._1433, 1293598_._4_._peg_._430, 1293598_._4_._peg_._2454, 1293598_._4_._peg_._1435, 1293598_._4_._peg_._1437, 1293598_._4_._peg_._1438, 1293598_._4_._peg_._1375, 1293598_._4_._peg_._659, 1293598_._4_._peg_._908, 1293598_._4_._peg_._899, 1293598_._4_._peg_._1010, 1293598_._4_._peg_._1421, 1293598_._4_._peg_._1422, 1293598_._4_._peg_._2043, 1293598_._4_._peg_._699, 1293598_._4_._peg_._8, 1293598_._4_._peg_._1929, 1293598_._4_._peg_._823, 1293598_._4_._peg_._1882, 1293598_._4_._peg_._572, 1293598_._4_._peg_._780, 1293598_._4_._peg_._1469